AGORA2 Escherichia coli KTE183: Reactions with no subsystem
Organism: Escherichia coli KTE183
41 reactions and 19 genes.

1. ATP synthase (four protons for one ATP), periplasmatic
   ADP [cytosol] + 4 H+ [periplasm] + phosphate [cytosol] => ATP [cytosol] + H2O [cytosol] + 3 H+ [cytosol]

2. cytochrome oxidase bd (ubiquinol-8: 2 protons), periplasmatic
   2 H+ [cytosol] + 0.5 O2 [cytosol] + Ubiquinol-8 [cytosol] => H2O [cytosol] + 2 H+ [periplasm] + Ubiquinone-8 [cytosol]

3. formate dehydrogenase (quinone-8: 2 protons), periplasmatic
   Formate [cytosol] + 3 H+ [cytosol] + Ubiquinone-8 [cytosol] => CO2 [cytosol] + 2 H+ [periplasm] + Ubiquinol-8 [cytosol]

4. FMNH2-dependent monooxygenase, EC 1.14.14.5
   Reduced FMN + Isethionic acid + O2 => FMN + glycolaldehyde + H2O + H+ + Sulfite  (cytosol)
   Genes: A13C_RS00710 or WP_000055976.1

5. FMNH2-dependent monooxygenase (methanesulfonate), EC 1.14.14.34, 1.14.14.5, 1.14.14.
   Reduced FMN + methanesulfonate + O2 => formaldehyde + FMN + H2O + H+ + Sulfite  (cytosol)
   Genes: A13C_RS00710 or WP_000055976.1

6. FMNH2-dependent monooxygenase (ethanesulfonate)
   ethanesulfonate + Reduced FMN + O2 => Acetaldehyde + FMN + H2O + H+ + Sulfite  (cytosol)
   Genes: A13C_RS00710 or WP_000055976.1

7. FMNH2-dependent monooxygenase (butanesulfonate), EC 1.14.14.5
   butanesulfonate + Reduced FMN + O2 => Butanal + FMN + H2O + H+ + Sulfite  (cytosol)
   Genes: A13C_RS00710 or WP_000055976.1

8. FMN-dependent monooxygenase (hexanesulfonate)
   Reduced FMN + hexanesulfonate + O2 => FMN + H2O + H+ + hexanal + Sulfite  (cytosol)
   Genes: A13C_RS00710 or WP_000055976.1

9. FMNH2-dependent monooxygenase (sulfoacetate)
   Reduced FMN + O2 + sulfoacetate => FMN + glyoxylate + H2O + H+ + Sulfite  (cytosol)
   Genes: A13C_RS00710 or WP_000055976.1

10. Fe2 NAD oxidoreductase
   2 Fe2+ + H+ + NAD+ <=> 2 Fe3+ + NADH  (cytosol)
   Genes: A13C_RS01330

11. bio1
   0.0030965 10-Formyltetrahydrofolate + 0.0030965 2-Demethylmenaquinone 8 + 0.0030965 5-Methyltetrahydrofolate + 0.0030965 acyl carrier protein + 0.025011 Peptidoglycan polymer (n subunits) + 0.0030965 Adenosylcobalamin + 0.42793 L-alanine + 0.0030965 S-Adenosyl-L-methionine + 0.2467 L-arginine + 0.20083 L-asparagine + 0.20083 L-aspartate + 40.1102 ATP + 0.0030965 calcium(2+) + 0.0030965 Chloride + 0.010648 cardiolipin (tetraoctadecanoyl, n-C18:0) + 0.010648 cardiolipin (14-methyl-hexadecanoyl, anteiso-C17) + 0.010648 cardiolipin (15-methyl-hexadecanoyl, iso-C17) + 0.0030965 CoA + 0.0030965 Co2+ + 0.025011 core oligosaccharide lipid A + 0.084104 CTP + 0.0030965 Cu2+ + 0.076147 L-cysteine + 0.0157 dATP + 0.016341 dCTP + 0.016341 dGTP + DNA replication + 0.02504 dTDP-L-rhamnose + 0.0157 dTTP + 0.0030965 FAD + 0.0030965 Fe2+ + 0.0030965 Fe3+ + 0.21909 L-glutamine + 0.21909 L-glutamate + 0.50987 Glycine + 0.0030965 Reduced glutathione + 0.13541 GTP + 35.5403 H2O + 0.079264 L-histidine + 0.2418 L-isoleucine + 0.0030965 potassium + 0.02504 KDO(2)-lipid IV(A) with laurate + 0.37539 L-leucine + 0.28544 L-lysine + 0.1278 L-methionine + 0.0030965 magnesium + 0.0030965 Mn2+ + 0.0030965 Menaquinone 8 + 0.0030965 NAD+ + 0.0030965 NADP+ + 0.010648 phosphatidylethanolamine (dioctadecanoyl, n-C18:0) + 0.010648 Phosphatidylethanolamine (14-methyl-hexadecanoyl, anteiso-C17) + 0.010648 Phosphatidylethanolamine (15-methyl-hexadecanoyl, iso-C17) + 0.010648 Phosphatidylglycerol (dioctadecanoyl, n-C18:0) + 0.010648 Phosphatidylglycerol (14-methyl-hexadecanoyl, anteiso-C17) + 0.010648 Phosphatidylglycerol (15-methyl-hexadecanoyl, iso-C17) + 0.15452 L-phenylalanine + 0.0030965 Protoheme + 0.18435 L-proline + Protein biosynthesis + 0.0030965 Putrescine + 0.0030965 Pyridoxal 5-phosphate + 0.0030965 Ubiquinone-8 + 0.0030965 Riboflavin + RNA transcription + 0.17946 L-serine + 0.0030965 Siroheme + 0.0030965 sulfate + 0.0030965 Spermidine + 0.0030965 5,6,7,8-Tetrahydrofolate + 0.0030965 Thiamine diphosphate + 0.21107 L-threonine + 0.047202 L-tryptophan + 0.12068 L-tyrosine + 0.025011 Undecaprenyl diphosphate + 0.090832 UTP + 0.35223 L-valine + 0.0030965 Zinc => 0.025011 Peptidoglycan polymer (n-1 subunits) + 40 ADP + 0.0030965 apoprotein + Produced biomass + 0.0030965 Cobinamide + 0.0030965 5,6-Dimethylbenzimidazole + 40 H+ + 39.9969 phosphate + 0.4846 Diphosphate  (cytosol)

12. flavin reductase (NAD), EC 1.5.1.36, 1.5.1.41
   H+ + NADH + Riboflavin => NAD+ + Reduced riboflavin  (cytosol)
   Genes: A13C_RS02770

13. frdo, EC 1.18.1.2
   Reduced ferredoxin + NADP+ => Oxidized ferredoxin + H+ + NADPH  (cytosol)
   Genes: A13C_RS08165 or WP_000796345.1

14. hydrogen:ferredoxin oxidoreductase, EC 1.12.7.2
   Reduced ferredoxin => Oxidized ferredoxin + Hydrogen  (cytosol)

15. hydrogenase (ubiquinone-8: 2 protons), periplasmatic
   Hydrogen [cytosol] + 2 H+ [cytosol] + Ubiquinone-8 [cytosol] => 2 H+ [periplasm] + Ubiquinol-8 [cytosol]

16. Hydrogenase (menaquinone8: 2 protons), periplasmatic
   Hydrogen [cytosol] + 2 H+ [cytosol] + Menaquinone 8 [cytosol] => 2 H+ [periplasm] + Menaquinol 8 [cytosol]

17. Cytochrome oxidase, proton pump (Menaquinol), periplasmatic
   4 H+ [cytosol] + Menaquinol 8 [cytosol] + 0.5 O2 [cytosol] => H2O [cytosol] + 4 H+ [periplasm] + Menaquinone 8 [cytosol]

18. NADH dehydrogenase (menaquinone-8 & 0 protons), EC 1.6.5.3
   H+ + Menaquinone 8 + NADH => Menaquinol 8 + NAD+  (cytosol)
   Genes: WP_001295966.1 or A13C_RS22720

19. cytochrome oxidase bd (menaquinol-8: 2 protons), periplasmatic
   2 H+ [cytosol] + Menaquinol 8 [cytosol] + 0.5 O2 [cytosol] => H2O [cytosol] + 2 H+ [periplasm] + Menaquinone 8 [cytosol]

20. Dimethyl sulfoxide reductase (Menaquinol 8), EC 1.8.5.3
   Dimethyl sulfoxide + Menaquinol 8 => Dimethyl sulfide + H2O + Menaquinone 8  (cytosol)
   Genes: A13C_RS00890 and A13C_RS00885 and A13C_RS00895

21. Dimethyl sulfoxide reductase (Menaquinol), periplasmatic
   Dimethyl sulfoxide [periplasm] + Menaquinol 8 [cytosol] => Dimethyl sulfide [periplasm] + H2O [periplasm] + Menaquinone 8 [cytosol]

22. Ammonia-forming cytochrome c nitrite reductase, periplasmic (Menaquinol), periplasmatic
   2 H+ [periplasm] + 3 Menaquinol 8 [cytosol] + Nitrite [periplasm] => 2 H2O [periplasm] + 3 Menaquinone 8 [cytosol] + Ammonium [periplasm]

23. Nitrate reductase (Menaquinol-8), periplasmatic
   2 H+ [cytosol] + Menaquinol 8 [cytosol] + Nitrate [cytosol] => H2O [cytosol] + 2 H+ [periplasm] + Menaquinone 8 [cytosol] + Nitrite [cytosol]

24. nitrite Reductase (NADH), EC 1.7.1.15
   5 H+ + 3 NADH + Nitrite => 2 H2O + 3 NAD+ + Ammonium  (cytosol)
   Genes: 1181729.3.2646_50.peg

25. Nitrite reductase (NADP), EC 1.7.1.4
   5 H+ + 3 NADPH + Nitrite => 2 H2O + 3 NADP+ + Ammonium  (cytosol)
   Genes: 1181729.3.2646_50.peg

26. Cytochrome c nitrite reductase, EC 1.7.2.2
   6 Ferricytochrome c + 2 H2O + Ammonium <=> 6 Ferrocytochrome C + 8 H+ + Nitrite  (cytosol)
   Genes: A13C_RS07325 or A13C_RS26440

27. Respiratory nitrate reductase, periplasmic (Menaquinol), periplasmatic
   Menaquinol 8 [cytosol] + Nitrate [periplasm] => H2O [periplasm] + Menaquinone 8 [cytosol] + Nitrite [periplasm]

28. Ammonia-forming cytochrome c nitrite reductase, periplasmic (Ubiquinol), periplasmatic
   2 H+ [periplasm] + Nitrite [periplasm] + 3 Ubiquinol-8 [cytosol] => 2 H2O [periplasm] + Ammonium [periplasm] + 3 Ubiquinone-8 [cytosol]

29. Trimethylamine N-oxide reductase (menaquinol 8), EC 1.6.6.9
   H+ + Menaquinol 8 + Trimethylamine N-oxide => H2O + Menaquinone 8 + trimethylamine  (cytosol)
   Genes: A13C_RS00885 and A13C_RS00890 and A13C_RS00895

30. Trimethylamine N-oxide reductase menaquinol 8 (extracellular) irreversible, periplasmatic
   H+ [periplasm] + Menaquinol 8 [cytosol] + Trimethylamine N-oxide [periplasm] => H2O [periplasm] + Menaquinone 8 [cytosol] + trimethylamine [periplasm]

31. Trimethylamine N-oxide reductase demethylmenaquinol 8 (extracellular), periplasmatic
   2-Demethylmenaquinol 8 [cytosol] + H+ [periplasm] + Trimethylamine N-oxide [periplasm] <=> 2-Demethylmenaquinone 8 [cytosol] + H2O [periplasm] + trimethylamine [periplasm]

32. Hydrogenase (Demethylmenaquinone-8: 2 protons), EC 1.12.99.6
   2-Demethylmenaquinone 8 + Hydrogen => 2-Demethylmenaquinol 8  (cytosol)
   Genes: (A13C_RS12840 or A13C_RS00555) and (A13C_RS00560 or A13C_RS12825)

33. Dimethyl sulfoxide reductase (Demethylmenaquinol 8), EC 1.8.5.3
   2-Demethylmenaquinol 8 + Dimethyl sulfoxide => 2-Demethylmenaquinone 8 + Dimethyl sulfide + H2O  (cytosol)
   Genes: A13C_RS00885 and A13C_RS00890 and A13C_RS00895

34. NADH dehydrogenase (demethylmenaquinone-8 & 0 protons), EC 1.6.5.3
   2-Demethylmenaquinone 8 + H+ + NADH => 2-Demethylmenaquinol 8 + NAD+  (cytosol)
   Genes: WP_001295966.1 or A13C_RS22720

35. Dimethyl sulfoxide reductase (2-demethylmenaquinone), periplasmatic
   2-Demethylmenaquinol 8 [cytosol] + Dimethyl sulfoxide [periplasm] => 2-Demethylmenaquinone 8 [cytosol] + Dimethyl sulfide [periplasm] + H2O [periplasm]

36. Trimethylamine N-oxide reductase (demethylmenaquinol 8), EC 1.6.6.9
   2-Demethylmenaquinol 8 + H+ + Trimethylamine N-oxide => 2-Demethylmenaquinone 8 + H2O + trimethylamine  (cytosol)
   Genes: A13C_RS00890 and A13C_RS00885 and A13C_RS00895

37. NADH dehydrogenase (ubiquinone-8 ), EC 1.6.5.3
   H+ + NADH + Ubiquinone-8 => NAD+ + Ubiquinol-8  (cytosol)
   Genes: WP_001295966.1 or A13C_RS22720

38. NADH dehydrogenase (ubiquinone-8 & 3.5 protons), periplasmatic
   4.5 H+ [cytosol] + NADH [cytosol] + Ubiquinone-8 [cytosol] => 3.5 H+ [periplasm] + NAD+ [cytosol] + Ubiquinol-8 [cytosol]

39. Nitrate reductase (Ubiquinol-8), periplasmatic
   2 H+ [cytosol] + Nitrate [cytosol] + Ubiquinol-8 [cytosol] => H2O [cytosol] + 2 H+ [periplasm] + Nitrite [cytosol] + Ubiquinone-8 [cytosol]

40. Respiratory nitrate reductase, periplasmic (Ubiquinol), periplasmatic
   Nitrate [periplasm] + Ubiquinol-8 [cytosol] => H2O [periplasm] + Nitrite [periplasm] + Ubiquinone-8 [cytosol]

41. sn-glycerol 3-phosphate:quinone oxidoreductase
   Glycerol 3-phosphate + Chinone <=> Dihydroxyacetone phosphate + Hydroquinone  (cytosol)
   Genes: WP_000448157.1

Genes: A13C_RS00890, A13C_RS00885, A13C_RS00895, A13C_RS00710, WP_000055976.1, A13C_RS01330, A13C_RS02770, A13C_RS08165, WP_000796345.1, A13C_RS12840, A13C_RS00555, A13C_RS00560, A13C_RS12825, WP_001295966.1, A13C_RS22720, 1181729.3.2646_50.peg, A13C_RS07325, A13C_RS26440, WP_000448157.1